One subsystem of output (mishakula-group/BioEMMA_article), a genome-scale metabolic model of an organism or community that the file does not name: 3 reactions and 4 genes.

reaction | equation | compartment | EC | gene rule | PMID
malonyl-CoA carboxy-lyase (acetyl-CoA-forming) | H+ + Malonyl-CoA -> CO2 + Acetyl-CoA | cytosol | 4.1.1.9 | BJKHBEAE_00184 or BJKHBEAE_00287 or BJKHBEAE_01368 | -
Methylmalonyl-CoA carboxy-lyase | Methylmalonyl-CoA -> CO2 + Propionyl-CoA | cytosol | 4.1.1.9 | BJKHBEAE_00184 or BJKHBEAE_00287 or BJKHBEAE_01368 or BJKHBEAE_02380 | -
methylmalonyl-CoA carboxy-lyase | H+ + L-methylmalonyl-CoA -> CO2 + Propionyl-CoA | cytosol | 4.1.1.9 | BJKHBEAE_00184 or BJKHBEAE_00287 or BJKHBEAE_01368 or BJKHBEAE_02380 | -

Subsystem: curacin A biosynthesis